A KEGG organism pathway
Organism: Flaviflexus salsibiostraticola (Prokaryotes > Bacteria > Actinomycetota > Flaviflexus)
The steps and any description are KEGG's general ones. This genome's genes are matched to them by orthology.

Reaction sequence 1
1. Acetyl-[acyl-carrier protein] + Malonyl-[acyl-carrier protein] => Acetoacetyl-[acp]. Acetyl-[acyl-carrier protein] + Malonyl-[acyl-carrier protein] <=> Acetoacetyl-[acp] + CO2 + Acyl-carrier protein (R04355, EC 2.3.1.-). Catalysed by fatty acid synthase, bacteria type: EJO69_07570.
2. Acetoacetyl-[acp] => (3R)-3-Hydroxybutanoyl-[acyl-carrier protein]. (3R)-3-Hydroxybutanoyl-[acyl-carrier protein] + NADP+ <=> Acetoacetyl-[acp] + NADPH + H+ (R04533, EC 1.1.1.100, 2.3.1.-). Catalysed by 3-oxoacyl-[acyl-carrier protein] reductase: EJO69_01685, EJO69_03440, EJO69_08560; fatty acid synthase, bacteria type: EJO69_07570.
3. (3R)-3-Hydroxybutanoyl-[acyl-carrier protein] => But-2-enoyl-[acyl-carrier protein]. (3R)-3-Hydroxybutanoyl-[acyl-carrier protein] <=> But-2-enoyl-[acyl-carrier protein] + H2O (R04428, EC 2.3.1.-). Catalysed by fatty acid synthase, bacteria type: EJO69_07570.
4. But-2-enoyl-[acyl-carrier protein] => Butyryl-[acp]. Butyryl-[acp] + NAD+ <=> But-2-enoyl-[acyl-carrier protein] + NADH + H+ (R04429, EC 2.3.1.-). Catalysed by fatty acid synthase, bacteria type: EJO69_07570.
5. Butyryl-[acp] + Malonyl-[acyl-carrier protein] => 3-Oxohexanoyl-[acp]. Butyryl-[acp] + Malonyl-[acyl-carrier protein] <=> 3-Oxohexanoyl-[acp] + CO2 + Acyl-carrier protein (R04952, EC 2.3.1.-). Catalysed by fatty acid synthase, bacteria type: EJO69_07570.
6. 3-Oxohexanoyl-[acp] => (3R)-3-Hydroxyhexanoyl-[acyl-carrier protein]. (3R)-3-Hydroxyhexanoyl-[acyl-carrier protein] + NADP+ <=> 3-Oxohexanoyl-[acp] + NADPH + H+ (R04953, EC 1.1.1.100, 2.3.1.-). Catalysed by 3-oxoacyl-[acyl-carrier protein] reductase: EJO69_01685, EJO69_03440, EJO69_08560; fatty acid synthase, bacteria type: EJO69_07570.
7. (3R)-3-Hydroxyhexanoyl-[acyl-carrier protein] => trans-Hex-2-enoyl-[acp]. (3R)-3-Hydroxyhexanoyl-[acyl-carrier protein] <=> trans-Hex-2-enoyl-[acp] + H2O (R04954, EC 2.3.1.-). Catalysed by fatty acid synthase, bacteria type: EJO69_07570.
8. trans-Hex-2-enoyl-[acp] => Hexanoyl-[acp]. Hexanoyl-[acp] + NAD+ <=> trans-Hex-2-enoyl-[acp] + NADH + H+ (R04955, EC 2.3.1.-). Catalysed by fatty acid synthase, bacteria type: EJO69_07570.
9. Hexanoyl-[acp] + Malonyl-[acyl-carrier protein] => 3-Oxooctanoyl-[acp]. Hexanoyl-[acp] + Malonyl-[acyl-carrier protein] <=> 3-Oxooctanoyl-[acp] + CO2 + Acyl-carrier protein (R04957, EC 2.3.1.-). Catalysed by fatty acid synthase, bacteria type: EJO69_07570.
10. 3-Oxooctanoyl-[acp] => (3R)-3-Hydroxyoctanoyl-[acyl-carrier protein]. (3R)-3-Hydroxyoctanoyl-[acyl-carrier protein] + NADP+ <=> 3-Oxooctanoyl-[acp] + NADPH + H+ (R04536, EC 1.1.1.100, 2.3.1.-). Catalysed by 3-oxoacyl-[acyl-carrier protein] reductase: EJO69_01685, EJO69_03440, EJO69_08560; fatty acid synthase, bacteria type: EJO69_07570.
11. (3R)-3-Hydroxyoctanoyl-[acyl-carrier protein] => trans-Oct-2-enoyl-[acp]. (3R)-3-Hydroxyoctanoyl-[acyl-carrier protein] <=> trans-Oct-2-enoyl-[acp] + H2O (R04537, EC 2.3.1.-). Catalysed by fatty acid synthase, bacteria type: EJO69_07570.
12. trans-Oct-2-enoyl-[acp] => Octanoyl-[acp]. Octanoyl-[acp] + NAD+ <=> trans-Oct-2-enoyl-[acp] + NADH + H+ (R04958, EC 2.3.1.-). Catalysed by fatty acid synthase, bacteria type: EJO69_07570.
13. Octanoyl-[acp] + Malonyl-[acyl-carrier protein] => 3-Oxodecanoyl-[acp]. Octanoyl-[acp] + Malonyl-[acyl-carrier protein] <=> 3-Oxodecanoyl-[acp] + CO2 + Acyl-carrier protein (R04960, EC 2.3.1.-). Catalysed by fatty acid synthase, bacteria type: EJO69_07570.
14. 3-Oxodecanoyl-[acp] => (3R)-3-Hydroxydecanoyl-[acyl-carrier protein]. (3R)-3-Hydroxydecanoyl-[acyl-carrier protein] + NADP+ <=> 3-Oxodecanoyl-[acp] + NADPH (R04534, EC 1.1.1.100, 2.3.1.-). Catalysed by 3-oxoacyl-[acyl-carrier protein] reductase: EJO69_01685, EJO69_03440, EJO69_08560; fatty acid synthase, bacteria type: EJO69_07570.
15. (3R)-3-Hydroxydecanoyl-[acyl-carrier protein] => trans-Dec-2-enoyl-[acp]. (3R)-3-Hydroxydecanoyl-[acyl-carrier protein] <=> trans-Dec-2-enoyl-[acp] + H2O (R04535, EC 2.3.1.-). Catalysed by fatty acid synthase, bacteria type: EJO69_07570.
16. trans-Dec-2-enoyl-[acp] => Decanoyl-[acp]. Decanoyl-[acp] + NAD+ <=> trans-Dec-2-enoyl-[acp] + NADH + H+ (R04961, EC 2.3.1.-). Catalysed by fatty acid synthase, bacteria type: EJO69_07570.
17. Decanoyl-[acp] + Malonyl-[acyl-carrier protein] => 3-Oxododecanoyl-[acp]. Decanoyl-[acp] + Malonyl-[acyl-carrier protein] <=> 3-Oxododecanoyl-[acp] + CO2 + Acyl-carrier protein (R04963, EC 2.3.1.-). Catalysed by fatty acid synthase, bacteria type: EJO69_07570.
18. 3-Oxododecanoyl-[acp] => (3R)-3-Hydroxydodecanoyl-[acyl-carrier protein]. (3R)-3-Hydroxydodecanoyl-[acyl-carrier protein] + NADP+ <=> 3-Oxododecanoyl-[acp] + NADPH + H+ (R04964, EC 1.1.1.100, 2.3.1.-). Catalysed by 3-oxoacyl-[acyl-carrier protein] reductase: EJO69_01685, EJO69_03440, EJO69_08560; fatty acid synthase, bacteria type: EJO69_07570.
19. (3R)-3-Hydroxydodecanoyl-[acyl-carrier protein] => trans-Dodec-2-enoyl-[acp]. (3R)-3-Hydroxydodecanoyl-[acyl-carrier protein] <=> trans-Dodec-2-enoyl-[acp] + H2O (R04965, EC 2.3.1.-). Catalysed by fatty acid synthase, bacteria type: EJO69_07570.
20. trans-Dodec-2-enoyl-[acp] => Dodecanoyl-[acyl-carrier protein]. Dodecanoyl-[acyl-carrier protein] + NAD+ <=> trans-Dodec-2-enoyl-[acp] + NADH + H+ (R04724, EC 2.3.1.-). Catalysed by fatty acid synthase, bacteria type: EJO69_07570.
21. Dodecanoyl-[acyl-carrier protein] + Malonyl-[acyl-carrier protein] => 3-Oxotetradecanoyl-[acp]. Dodecanoyl-[acyl-carrier protein] + Malonyl-[acyl-carrier protein] <=> 3-Oxotetradecanoyl-[acp] + CO2 + Acyl-carrier protein (R04726, EC 2.3.1.-). Catalysed by fatty acid synthase, bacteria type: EJO69_07570.
22. 3-Oxotetradecanoyl-[acp] => (3R)-3-Hydroxytetradecanoyl-[acyl-carrier protein]. (3R)-3-Hydroxytetradecanoyl-[acyl-carrier protein] + NADP+ <=> 3-Oxotetradecanoyl-[acp] + NADPH + H+ (R04566, EC 1.1.1.100, 2.3.1.-). Catalysed by 3-oxoacyl-[acyl-carrier protein] reductase: EJO69_01685, EJO69_03440, EJO69_08560; fatty acid synthase, bacteria type: EJO69_07570.
23. (3R)-3-Hydroxytetradecanoyl-[acyl-carrier protein] => trans-Tetradec-2-enoyl-[acp]. (3R)-3-Hydroxytetradecanoyl-[acyl-carrier protein] <=> trans-Tetradec-2-enoyl-[acp] + H2O (R04568, EC 2.3.1.-). Catalysed by fatty acid synthase, bacteria type: EJO69_07570.
24. trans-Tetradec-2-enoyl-[acp] => Tetradecanoyl-[acp]. Tetradecanoyl-[acp] + NAD+ <=> trans-Tetradec-2-enoyl-[acp] + NADH + H+ (R04966, EC 2.3.1.-). Catalysed by fatty acid synthase, bacteria type: EJO69_07570.
25. Tetradecanoyl-[acp] + Malonyl-[acyl-carrier protein] => 3-Oxohexadecanoyl-[acp]. Tetradecanoyl-[acp] + Malonyl-[acyl-carrier protein] <=> 3-Oxohexadecanoyl-[acp] + CO2 + Acyl-carrier protein (R04968, EC 2.3.1.-). Catalysed by fatty acid synthase, bacteria type: EJO69_07570.
26. 3-Oxohexadecanoyl-[acp] => (3R)-3-Hydroxypalmitoyl-[acyl-carrier protein]. (3R)-3-Hydroxypalmitoyl-[acyl-carrier protein] + NADP+ <=> 3-Oxohexadecanoyl-[acp] + NADPH + H+ (R04543, EC 1.1.1.100, 2.3.1.-). Catalysed by 3-oxoacyl-[acyl-carrier protein] reductase: EJO69_01685, EJO69_03440, EJO69_08560; fatty acid synthase, bacteria type: EJO69_07570.
27. (3R)-3-Hydroxypalmitoyl-[acyl-carrier protein] => trans-Hexadec-2-enoyl-[acp]. (3R)-3-Hydroxypalmitoyl-[acyl-carrier protein] <=> trans-Hexadec-2-enoyl-[acp] + H2O (R04544, EC 2.3.1.-). Catalysed by fatty acid synthase, bacteria type: EJO69_07570.
28. trans-Hexadec-2-enoyl-[acp] => Hexadecanoyl-[acp]. Hexadecanoyl-[acp] + NAD+ <=> trans-Hexadec-2-enoyl-[acp] + NADH + H+ (R04969, EC 2.3.1.-). Catalysed by fatty acid synthase, bacteria type: EJO69_07570.

Reaction sequence 2
1. Acetyl-CoA => Malonyl-CoA. ATP + Acetyl-CoA + HCO3- <=> ADP + Orthophosphate + Malonyl-CoA (R00742, EC 6.4.1.2). Catalysed by acetyl-CoA/propionyl-CoA/long-chain acyl-CoA carboxylase, biotin carboxylase, biotin carboxyl carrier protein: EJO69_07560.
2. Malonyl-CoA => Malonyl-[acyl-carrier protein]. Malonyl-CoA + Acyl-carrier protein <=> CoA + Malonyl-[acyl-carrier protein] (R01626, EC 2.3.1.-). Catalysed by fatty acid synthase, bacteria type: EJO69_07570.
3. From the substrate of step 1: Acetyl-CoA => Acetyl-[acyl-carrier protein]. Acetyl-CoA + Acyl-carrier protein <=> CoA + Acetyl-[acyl-carrier protein] (R01624, EC 2.3.1.-). Catalysed by fatty acid synthase, bacteria type: EJO69_07570.
4. Acetyl-[acyl-carrier protein] + Malonyl-[acyl-carrier protein] => Acetoacetyl-[acp]. Reaction R04355 (EJO69_07570), as in step 1 of reaction sequence 1.

Further reactions
  Palmitoyl-CoA => trans-Hexadec-2-enoyl-CoA. Palmitoyl-CoA + FAD <=> trans-Hexadec-2-enoyl-CoA + FADH2 (R01279, EC 1.3.3.6). Catalysed by acyl-CoA oxidase: EJO69_08545.
  Tetradecanoyl-CoA => trans-Tetradec-2-enoyl-CoA. Tetradecanoyl-CoA + FAD <=> trans-Tetradec-2-enoyl-CoA + FADH2 (R03990, EC 1.3.3.6). Catalysed by acyl-CoA oxidase: EJO69_08545.
  Lauroyl-CoA => 2-trans-Dodecenoyl-CoA. Lauroyl-CoA + FAD <=> 2-trans-Dodecenoyl-CoA + FADH2 (R03857, EC 1.3.3.6). Catalysed by acyl-CoA oxidase: EJO69_08545.
  Decanoyl-CoA => trans-Dec-2-enoyl-CoA. Decanoyl-CoA + FAD <=> trans-Dec-2-enoyl-CoA + FADH2 (R04754, EC 1.3.3.6). Catalysed by acyl-CoA oxidase: EJO69_08545.
  Octanoyl-CoA => trans-Oct-2-enoyl-CoA. Octanoyl-CoA + FAD <=> trans-Oct-2-enoyl-CoA + FADH2 (R03777, EC 1.3.3.6). Catalysed by acyl-CoA oxidase: EJO69_08545.
  Hexanoyl-CoA => trans-Hex-2-enoyl-CoA. Hexanoyl-CoA + FAD <=> trans-Hex-2-enoyl-CoA + FADH2 (R04751, EC 1.3.3.6). Catalysed by acyl-CoA oxidase: EJO69_08545.
  3-Oxohexanoyl-CoA <=> Butanoyl-CoA + Acetyl-CoA. Acetyl-CoA + Butanoyl-CoA <=> CoA + 3-Oxohexanoyl-CoA (R01177, EC 2.3.1.9). Catalysed by acetyl-CoA C-acetyltransferase: EJO69_08555.
  Butanoyl-CoA <=> Crotonoyl-CoA. Butanoyl-CoA + FAD <=> FADH2 + Crotonoyl-CoA (R01175, EC 1.3.3.6). Catalysed by acyl-CoA oxidase: EJO69_08545.
  Acetoacetyl-CoA <=> Acetyl-CoA. 2 Acetyl-CoA <=> CoA + Acetoacetyl-CoA (R00238, EC 2.3.1.9). Catalysed by acetyl-CoA C-acetyltransferase: EJO69_08555.
  (6Z,9Z,12Z,15Z,18Z,21Z)-Tetracosahexaenoyl-CoA => (2E,6Z,9Z,12Z,15Z,18Z,21Z)-Tetracosaheptaenoyl-CoA. (6Z,9Z,12Z,15Z,18Z,21Z)-Tetracosahexaenoyl-CoA + Oxygen <=> (2E,6Z,9Z,12Z,15Z,18Z,21Z)-Tetracosaheptaenoyl-CoA + Hydrogen peroxide (R07934, EC 1.3.3.6). Catalysed by acyl-CoA oxidase: EJO69_08545.
  (6Z,9Z,12Z,15Z,18Z)-Tetracosapentaenoyl-CoA => (2E,6Z,9Z,12Z,15Z,18Z)-Tetracosahexaenoyl-CoA. (6Z,9Z,12Z,15Z,18Z)-Tetracosapentaenoyl-CoA + Oxygen <=> (2E,6Z,9Z,12Z,15Z,18Z)-Tetracosahexaenoyl-CoA + Hydrogen peroxide (R07950, EC 1.3.3.6). Catalysed by acyl-CoA oxidase: EJO69_08545.
  Hexadecanoic acid => Palmitoyl-CoA. ATP + Hexadecanoic acid + CoA <=> AMP + Palmitoyl-CoA + Diphosphate (R01280, EC 6.2.1.3). Catalysed by long-chain-fatty-acid---CoA ligase: EJO69_00425, EJO69_04395, EJO69_05115, EJO69_07855.
  Hexadecanoyl-[acp] => 3-Oxostearoyl-[acp]. Hexadecanoyl-[acp] + Malonyl-[acyl-carrier protein] <=> 3-Oxostearoyl-[acp] + Acyl-carrier protein + CO2 (R07762, EC 2.3.1.-). Catalysed by fatty acid synthase, bacteria type: EJO69_07570.
  3-Oxostearoyl-[acp] => (3R)-3-Hydroxyoctadecanoyl-[acyl-carrier protein]. 3-Oxostearoyl-[acp] + NADPH + H+ <=> (3R)-3-Hydroxyoctadecanoyl-[acyl-carrier protein] + NADP+ (R07763, EC 1.1.1.100, 2.3.1.-). Catalysed by 3-oxoacyl-[acyl-carrier protein] reductase: EJO69_01685, EJO69_03440, EJO69_08560; fatty acid synthase, bacteria type: EJO69_07570.
  (3R)-3-Hydroxyoctadecanoyl-[acyl-carrier protein] => (2E)-Octadecenoyl-[acp]. (3R)-3-Hydroxyoctadecanoyl-[acyl-carrier protein] <=> (2E)-Octadecenoyl-[acp] + H2O (R07764, EC 2.3.1.-). Catalysed by fatty acid synthase, bacteria type: EJO69_07570.
  (2E)-Octadecenoyl-[acp] => Octadecanoyl-[acyl-carrier protein]. (2E)-Octadecenoyl-[acp] + NADH + H+ <=> Octadecanoyl-[acyl-carrier protein] + NAD+ (R07765, EC 2.3.1.-). Catalysed by fatty acid synthase, bacteria type: EJO69_07570.
  Hexadecanoyl-[acp] => Palmitoyl-CoA. Hexadecanoyl-[acp] + CoA <=> Palmitoyl-CoA + Acyl-carrier protein (R10700, EC 2.3.1.-). Catalysed by fatty acid synthase, bacteria type: EJO69_07570.

Name of this pathway: Fatty acid metabolism - Flaviflexus salsibiostraticola
KEGG pathway fsl01212
Class: Pathway map

Modules complete in this genome
  beta-Oxidation, acyl-CoA synthesis (M00086)
  Fatty acid biosynthesis, elongation (M00083)
